One subsystem of AGORA2 Escherichia coli DEC4C, a genome-scale metabolic model of Escherichia coli DEC4C, version 2.01: 563 reactions and 116 genes.

1. Demand for ATP, Cytosolic
   ATP + Water -> ADP + proton + hydrogenphosphate  (cytosol)

2. DNA replication
   -> DNA replication  (cytosol)
   Genes: (BC28_RS05075 or WP_000072067.1) and unknown gene and (WP_001411704.1 or WP_000918827.1 or BC28_RS08320) and (WP_001339670.1 or BC28_RS16035) and unknown gene and (WP_001281251.1 or BC28_RS12130) and BC28_RS24740 and BC28_RS04505 and BC28_RS08535 and BC28_RS19340 and unknown gene and (WP_000126695.1 or BC28_RS28790 or BC28_RS16880 or WP_000290823.1 or BC28_RS02635) and unknown genes and BC28_RS22530 and BC28_RS03440 and (WP_000059116.1 or BC28_RS05060) and unknown gene and BC28_RS05065 and unknown gene and BC28_RS08470 and BC28_RS11290 and unknown gene

3. Protein biosynthesis
   -> Protein biosynthesis  (cytosol)
   Genes: BC28_RS03195 and BC28_RS03140 and BC28_RS05560 and BC28_RS03135 and BC28_RS03145 and BC28_RS06055 and BC28_RS24720 and BC28_RS0128325 and (BC28_RS03110 or BC28_RS24095) and BC28_RS01660 and BC28_RS11335 and BC28_RS07305 and BC28_RS03205 and BC28_RS01910 and BC28_RS05690 and BC28_RS03165 and unknown gene and BC28_RS15090 and BC28_RS01915 and BC28_RS03085 and BC28_RS21050 and BC28_RS03100 and BC28_RS10830 and BC28_RS03160 and BC28_RS07735 and BC28_RS03130 and BC28_RS14330 and BC28_RS24815 and BC28_RS03210 and BC28_RS05675 and BC28_RS03200 and BC28_RS15075 and (BC28_RS03055 or WP_000004459.1) and BC28_RS03215 and BC28_RS07130 and BC28_RS03150 and BC28_RS03185 and BC28_RS00270 and BC28_RS07730 and BC28_RS0125765 and BC28_RS22520 and BC28_RS03180 and BC28_RS00280 and BC28_RS05555 and BC28_RS01920 and unknown gene and BC28_RS00950 and BC28_RS0128620 and BC28_RS03155 and BC28_RS03190 and (BC28_RS02270 or BC28_RS09155) and BC28_RS03105 and BC28_RS14290 and BC28_RS03170 and BC28_RS07835 and BC28_RS05055 and BC28_RS07550 and BC28_RS15080 and BC28_RS20875 and BC28_RS00275 and BC28_RS15455 and BC28_RS03125 and BC28_RS03175 and BC28_RS03095 and BC28_RS03120 and unknown gene and (BC28_RS19945 or BC28_RS03435 or BC28_RS24090) and BC28_RS15085 and unknown gene and BC28_RS07310 and BC28_RS12825 and BC28_RS06050 and BC28_RS22975 and BC28_RS07545 and BC28_RS08325 and BC28_RS15070 and BC28_RS10140

4. RNA transcription
   -> RNA transcription  (cytosol)
   Genes: BC28_RS00265 and unknown genes and BC28_RS03090 and BC28_RS00260 and (WP_001031057.1 or BC28_RS07815) and unknown gene and BC28_RS08370 and BC28_RS11665 and (WP_000239733.1 or BC28_RS05050) and BC28_RS10535 and BC28_RS05680 and (BC28_RS08315 or WP_000437371.1)

Boundary reactions, cytosol, leaves the system: 4-Hydroxy-benzyl alcohol; 5-deoxyribose; 5-Methylthio-D-ribose; glycolaldehyde; Hydroquinone; Biotin; 5-Deoxyadenosine; glycine betaine; KDO(2)-lipid IV(A) with laurate.

Boundary reactions, cytosol, both ways: 4,5-dihydroxy-2,3-pentanedione; Produced biomass; 5,6-Dimethylbenzimidazole.

Boundary reactions, extracellular space, both ways: 1,5-Diaminopentane; 1-hydroxy S-ibuprofen; 1-hydroxy S-ibuprofen-glucuronide; 1-OH-midazolam-glucuronide; 1-OH-midazolam; meso-2,6-Diaminoheptanedioate; 2-Dehydro-3-deoxy-D-gluconate; 2-hydroxy-atorvastatin-acid / ortho-hydroxy-atorvastatin acid; 2-hydroxy-atorvastatin-acyl-glucuronide; 2-hydroxy-atorvastatin-lactone / ortho-hydroxy-atorvastatin lactone; 2-hydroxy-atorvastatin-lactone-glucuronide; 2-hydroxy-S-ibuprofen; 2-hydroxy S-ibuprofen-glucuronide; 2-Oxobutanoate; 2-Hydroxycarbamazepine; 2-Hydroxy Carbamazepine Glucuronide; 2-Hydroxymetronidazole; 2-Hydroxymetronidazole Glucuronide; 3-hydroxy S-ibuprofen; 3-hydroxy S-ibuprofen-glucuronide; 3-methoxy-acetaminophen; 3-Hydroxycarbamazepine; 3-Hydroxy Carbamazepine Glucuronide; 3-Hydroxydesloratadine; 3-Hydroxydesloratadine Glucuronide; 3-Hydroxy N-Desethylamiodarone (3-Hydroxy_MDEA) (M8); 3-Hydroxy N-Desethylamiodarone Glucuronide (3-Hydroxy_MDEA_Glc) (M15); 3-Hydroxymorphinan; 3-Hydroxymorphinan O-Glucuronide; 4-Aminobutanoate; 4-Aminobenzoate; 4-Dehydroxytempol; 4-Dehydroxytempol 1-O-Glucuronide; 4-OH-midazolam-glucuronide; 4-Hydroxydiclofenac; 4-Hydroxydiclofenac Glucuronide; 4-Hydroxybenzyl Ketoprofen; 4-Hydroxybenzyl Ketoprofen Glucuronide; 4-Hydroxy Levamisole (M1); 4-Hydroxy Levamisole Glucuronide; 4-Hydroxymethamphetamine; 4-Hydroxymethamphetamine Glucuronide; 4-Hydroxypropanolol; 4-Hydroxypropranolol Glucuronide; 4-Hydroxytriazolam; 4-Hydroxy Triazolam Glucuronide; 4-Hydroxyvoriconazole; 4-Hydroxyvoriconazole Glucuronide; 4-OH-midazolam; 5-Aminosalicylic Acid (Mesalamine); 5-Fluorouracil; 5-Methyltetrahydrofolate; 5-Hydroxy-Sulfapyridine; 5-Hydroxy-Sulfapyridine-O-Glucuronide; 5-hydroxy-fluvastatin; 5-hydroxy-fluvastatin-glucuronide; 6-beta-OH-gliclazide; 6-beta-OH-gliclazide-glucuronide; 6-hydroxy-fluvastatin; 6-hydroxy-fluvastatin-glucuronide; 7-Aminoclonazepam; 7-beta-OH-gliclazide; 7-beta-OH-gliclazide-glucuronide; 7-Dehydrochenodeoxycholate; 3alpha,12alpha-Dihydroxy-7-oxo-5beta-cholanate; 7-hydroxy-Efavirenz; 7-hydroxy-Efavirenz Glucuronide; 8,14-Dihydroxyefavirenz; 8,14-Dihydroxyefavirenz Glucuronide; 8-hydroxy-Efavirenz; 8-hydroxy-Efavirenz Glucuronide; chenodeoxycholate; L-cysteate(1-); N-Hydroxylated Phenacetin; N-Hydroxylated Phenacetin Glucuronide; R-6-Hydroxywarfarin; R-6-Hydroxywarfarin Glucuronate; R-7-Hydroxywarfarin; R-7-Hydroxy Warfarin Glucuronate; R-8-Hydroxywarfarin; R-8-Hydroxywarfarin Glucuronate; S-4-Hydroxywarfarin; S-4-Hydroxywarfarin Glucuronate; S-6-Hydroxywarfarin; S-6-Hydroxywarfarin Glucuronate; Acetate; N-Acetyl-5-Aminosalicylic Acid; Acetyl 4-Aminobenzoylglycine; Acetyl 4-Aminobenzoylglycine Glucuronide; Acetaldehyde; N-acetyl-D-glucosamine; N-Acetylisoniazid; acetaminophen/ paracetamol; Acetaminophen Glucuronide; Acetaminophen glucuronide; Adenosine; Adenosylcobalamin; 2-Oxoglutarate; D-alanine; L-alanine; L-alanyl-L-aspartate; L-alanyl-L-glutamine; L-alanyl-L-glutamate; L-alanylglycine; L-alanyl-L-histidine; L-alanyl-L-leucine; L-alanyl-L-threonine; Allantoin; 4-Hydroxyalprazolam; 4-Hydroxyalprazolam Glucuronide; Alpha-Hydroxyalprazolam; Alpha-Hydroxyalprazolam Glucuronide; Desmethylalfentanil (AM14); Desmethylalfentanil Glucuronide (AM14 Glucuronide); AM1c (cyclosporine); AM1c-glucuronide (cyclosporine); N-(4-Hydroxyphenyl)Propanamide (AM5); N-(4-Hydroxyphenyl)Propanamide Glucuronide (AM5 Glucuronide); Desmethylnoralfentanil (AM6); Desmethylnoralfentanil Glucuronide (AM6 Glucuronide); Amiodarone; Carboxylamiodarone (M12); Carboxylamiodarone Glucuronide (M19); Amiodarone Glucuronide (M16); 4-Aminobenzoylglycine; 4-Aminobenzoylglycine Glucuronide; Oxidation Product Of M3 M6; Amantadine M6 Glucuronide; 7-Amino Nitrozepam; L-arabinose; Arbutin; L-arginine; L-asparagine; arsenite; arsenate; L-aspartate; atorvastatin-acid; atorvastatin-acyl-glucuronide / G2; atorvastatin-ether-glucuronide -G1; atorvastatin-lactone; atorvastatin-lactone-ether-glucuronide / G3; (Bis-(P-Hydroxyphenyl)-Pyridyl-2-Methane; Bis-(P-Hydroxy-Phenyl)-Pyridyl-2-Methane Glucuronide; BILR 355; BILR M10; BILR M12; BILR M14; BILR M15; BILR M16; BILR M7.

Boundary reactions, extracellular space, both ways: Bosentan; Bosentan Glucuronide; Biotin; butanesulfonate; benzoate; Benzoic Acid Glucuronide; Benzamide; calcium(2+); S-carboxy ibuprofen; S-carboxy ibuprofen glucuronide; Cob(I)alamin; Cob(II)alamin; Carbamazepine; Carbamazepine Glucuronide; Cadmium; CD6168; CD6168 Glucuronide; L-cysteinylglycine; Chloramphenicol; Chloramphenicol 3-Glucuronide; Choline; Cholate; Citrate; Chloride; Celecoxib; Carboxycelecoxib; Carboxycelecoxib Glucuronide; Celecoxib Glucuronide; Clopidogrel Carboxylic Acid; Clopidogrel Acyl-Beta-D-Glucuronide; Carbon dioxide; Co2+; L-Carnitine; cerivastatin-M1; cerivastatin-M23; cytosine; crotonobetaine; Cu2+; cerivastatin-M1-glucuronide; cerivastatin-M23-glucuronide; Cyanate; Cytidine; Clonazepam; Deaminated Amiodarone (M5); Deaminated Amiodarone Glucuronide (M14); 2-deoxyadenosine; Diclofenac; Diclofenac Acyl Glucuronide; deoxycholic acid; Deoxycytidine; Di-N-Desethylamiodarone (DDEA); Di-N-Desethylamiodarone Glucuronide Conjugate (DDEA_Glc); Desmethylastemizole; Desmethylastemozole Glucuronide; Gemcitabine; 2,2-Difluorodeoxyuridine; glycochenodeoxycholate; Deoxyguanosine; 2,3-dihydroxicinnamic acid; 3-(2,3-Dihydroxyphenyl)propanoate; Digoxin; Digoxin 16-Glucuronide; Deoxyinosine; Deleobuvir; Deleobuvir Glucuronide; Dimethylamine; 5-O-Desmethyl Donepezil; 6-O-Desmethyldonepezil; Donepezil Metabolite M11; Donepezil Metabolite M12; Donepezil Metabolite M13; Donepezil Metabolite M14; Donepezil Metabolite M9; Etravarine Dihydroxylated (M4, M5, M6); Etravarine Dihydroxylated Glucuronide; Dihydroxyvoriconazole; Dihydroxyvoriconazole Glucuronide; 2-deoxy-D-ribose; Deoxyuridine; Dextrorphan; Dextrorphan O-Glucuronide; Efavirenz; Efavirenz Glucuronide; Eltrombopag; Eltrombopag Glucuronide (M2); Eltrombopag M3 (Glucuronide Conjugate); Eltrombopag M4 (Glucuronide Conjugate); Estradiol c; 17beta-estradiol 3-glucosiduronic acid; Estriol c; 16-Glucuronide-estriol; Estrone cytosol; estrone 3-glucosiduronic acid; Ethanolamine; ethanesulfonate; Ethanol; Ezetimibe; Ezetimibe Glucuronide; formaldehyde; 5-Fluorocytosine; Fe2+; Fe3+; Ferrichrome; Folate; Formate; D-Fructose; D-Fructuronate; L-Fucose 1-phosphate; Fumarate; fluvastatin; fluvstatin-glucuronide; des-isopropyl-dihydro-fluvastatin-tetranor; des-isopropyl-dihydro-fluvastatin-tetranor-glucuronide; D-Glucose 6-phosphate; D-Galactose; D-Galactarate; D-Galactonate; galactitol; D-Galacturonate; D-Glucosamine; gamma-butyrobetaine; glycocholate; glucuronide-conjugate of 3-methoxy-acetaminophen; D-glucose; D-gluconate; D-glucarate(2-); D-glucuronate; L-glutamine; Galantamine; Galantamine Glucuronide; L-glutamate; Glycine; Glycyl-L-asparagine; Glycyl-L-aspartate; glycine betaine; Glycerol; Glycerol 3-phosphate; Gly-Cys; Glycyl-L-glutamine; Glycyl-L-glutamate; Glycylleucine; Glycyl-L-methionine; Glycylphenylalanine; Glycylproline; Glycyl-L-tyrosine; Gemfibrozil; Gemfibrozil 1-O-Beta-Glucuronide; Gemfibrozil M1 (4-Ring Hydroxylated Metabolite); Gemfibrozil M2 (Benzyl Alcohol Metabolite); Gemfibrozil M3 (Benzoic Acid Metabolite).

Boundary reactions, extracellular space, both ways: M3 Glucuronide; M2 Glucuronide; M1 Glucuronide; Guanosine; glucuronide-thiomethyl-acetaminophen conjugate; proton; Hydrogen; Water; Hexadecanoate (n-C16:0); hexanesulfonate; Hg2+; L-histidine; Hesperetin; Hesperetin 3,7-Diglucuronide; Hesperetin 3-O-Glucuronide (Aglycone Of Hesperidin); Hesperetin 3-O-Sulfate; Hesperetin 3-O-Glucuronide 7-Sulfate; Hesperetin 7-O-Glucuronide (Aglycone Of Hesperidin); Hesperetin 7-O-Sulfate; Hesperetin 7-O-Glucuronide 3-Sulfate; Hypoxanthine; ibuprofen-S; ibuprofen acyl glucuronide; L-Idonate; L-isoleucine; Indomethacin; Indomethacin Glucuronide; indole-3-acetate; Indole; Inosine; Indinavir; Indanyl Glucuronide M1; Isethionic acid; Isoniazid; Isosorbide 5-Mononitrate; Isosorbide 5-Mononitrate 2-Beta-D-Glucuronide; potassium; Ketoprofen (2-(3-Benzoylphenyl)Propionic Acid); Ketoprofen Glucuronide; D-lactate; L-lactate; Lactulose; Lactose; L-leucine; Losartan-E3174/ losartan-M6; Losartan; Losartan-N1-glucuronide; Losartan-M4 (glucuronide derivative); Losartan-N2-glucuronide / Losartan-M7; L-lysine; L-malate; Maltose; Maltohexaose; maltotriose; D-Mannose; D-Mannose 6-phosphate; mannotriose (beta-1,4); Midazolam; Midazolam Glucuronide; Midazolam-Glucuronide; Melibiose; methanol; D-Methionine; L-methionine; L-methionyl-L-alanine; L-methionine-R-sulfoxide; L-Methionine Sulfoxide; magnesium; Misonidazole; Misonidazole Glucuronide; Mn2+; D-Mannitol; 3-(n-Morpholino)Propanesulfonic Acid; Menaquinone 7; Menaquinone 8; Morphine; Morphine 3-Glucuronide; Morphine 6-Glucuronide; methanesulfonate; Metronidazole; Metronidazole Beta-D-Glucuronide; Sodium; Nicotinate; Nicotinamide; Nitrosochloramphenicol; Ammonium; NMN; Nitrite; Nitrate; Nisoldipine (M5); Nisoldipine (M5) Glucuronide; Norverapamil; Norverapamil Glucuronide; Nitrazepam, Benzalin, Neozepam; O2; octadecanoate (n-C18:0); O-Desmethylepigalantamine; O-Desmethylepigalantamine Glucuronide; O-Desmethylgalantamine; O-Desmethylgalantamine Glucuronide; Etravarine Monohydroxylated (M1, M2, M3); Etravarine Monohydroxylated Glucuronide (M7); P-Hydroxyphenobarbital; Phenobarbital O-Glucuronide; Ornithine; oxalate(2-); phenylacetate; Lead; L-phenylalanine; Protoheme; p-hydroxyphenylpropionic acid; 3-(3-Hydroxyphenyl)Propionate Glucuronide; Phenacetin Glucuronide; hydrogenphosphate; (R)-Pantothenate; Propionate; Diphosphate; Phenylpropanoate; L-proline; Probenecid; Probenecid Acyl Beta-D-Glucuronide; Prontosil; Prontosil Glucuronide; Propranolol; Propranolol Glucuronide; Paroxetine Mi; Paroxetine Mii; Paroxetine Mii Glucuronide; Paroxetine Mi Glucuronide; Putrescine; pitavastatin; pitavastatin-glucuronide; pravastatin; pravastatin glucuronide; Pyridoxamine; Pyridoxal; Pyridoxine; Ubiquinone-8; R406; Lactam N-Glucuronide Of R406; R529; Glucuronide R529; R788 (Fostamatinib); Regorafenib; regorafenib-N-ß-glucuronide; Repaglinide; Repaglinide Acyl-Beta-D-Glucuronide; D-ribose; Riboflavin; SKF 104557 (N-Despropyl Ropinirole).

Boundary reactions, extracellular space, both ways: SKF 104557 Carbamyl Glucuronide; SKF 96990; SKF 96990 Glucuronide; Hydroxy Ropinirole; SKF 89124 Glucuronide; rosuvastatin; rosuvastatin-glucuronide; Salicin; Sb-611855 (Intermediate Of M3); Sb_Y (Intermediate Of M4); D-glucitol; SCH 488128; SCH 57871; SCH 57871 Glucuronide; D-serine; L-serine; Nw 1689 (N-Dealkylated Safinamide); Nw 1689 Acyl Glucuronide; Sulfathiazole; Sulfathiazole Glucuronide; Siroheme; simvastatin-acyl-glucuronide; 2-Sulfamoylacetylphenol; 2-Sulfamoylacetylphenol Glucuronide; simvastatin dihydroxy acid form; SN-38; SN38 glucuronide; sulfate; Spermidine; Sulfinpyrazone; Sulfinpyrazone Glucuronide; Sulfinpyrazone Sulfone; Sulfinpyrazone Sulfone Glucuronide; Sitagliptin; Sitagliptin M3 (Ether Glucuronide Conjugate Of A Hydroxylated Derivative); Sitagliptin M4 (N-Carbomyl Glucuronide Conjugate); Succinate; Sucrose; sulfoacetate; D-Tagaturonate; N-(2-Methyl-3-Chlorophenyl)-Anthranilic Acid; Taurine; taurocholate; taurochenodeoxycholate; Taurodeoxycholic acid; Troglitazone; Troglitazone Glucuronide; 5,6,7,8-Tetrahydrofolate; Thiamin; L-threonine; thiomethyl-sulphoxide-conjugate-acetaminophen; Thymidine; Tolfenamic Acid; Tolfenamic Acid 1A; Tolfenamic Acid 1B; Tolfenamic Acid 1X; Tolfenamic Acid 2; Tolfenamic Acid 2A; Tolfenamic Acid 3; Tolfenamic Acid 4; N-(2-Hydroxymethyl-3-Chlorophenyl)-Anthranilic Acid; N-(2-Hydroxymethyl-3-Chloro-4-Hydroxyphenyl)-Anthranilic Acid; N-(2-Formyl-3-Chlorophenyl) Anthranilic Acid; N-(2-Methyl-3- Chloro-4-Hydroxyphenyl)-Anthranilic Acid; Tolfenamic Acid M4A; N-(2-Methyl-3-Chloro-5-Hydroxyphenyl)-Anthranilic Acid; Tolfenamic Acid M5A; Tolfenamic Acid M5B; N-(2-Carboxy-3-Chlorophenyl)-Anthranilic Acid; N-(2-Methyl-3-Chloro-4-Metoxyphenyl)-Anthranilic Acid; Telmisartan; Telmisartan Glucuronide; trimethylamine; thiomethyl-conjugate-acetaminophen; Trimethylamine N-oxide; Tolcapone; Tolcapone N-Acetyl Amino Metabolite; Tolcapone N-Acetyl Amino Glucuronide; Tolcapone Amine Derivative; Tolcapone Amine Glucuronide; Tolcapone 3-Beta-D-Glucuronide; Tempol 1-O-Glucuronide And 4-O-Glucoside; Tempol 4-O-Glucoside; Tempol 4-O-Glucuronide; Tempol Hydroxylamine; Trehalose; L-tryptophan; thiomethyl-sulphoxide-acetaminophen-glucuronide; thiosulfate(2-); tetradecanoate (n-C14:0); L-tyrosine; uracil; Uridine; L-valine; Xanthine; aldehydo-D-xylose; Zinc.

Genes: BC28_RS05075, WP_000072067.1, WP_001411704.1, WP_000918827.1, BC28_RS08320, WP_001339670.1, BC28_RS16035, WP_001281251.1, BC28_RS12130, BC28_RS24740, BC28_RS04505, BC28_RS08535, BC28_RS19340, WP_000126695.1, BC28_RS28790, BC28_RS16880, WP_000290823.1, BC28_RS02635, BC28_RS22530, BC28_RS03440, WP_000059116.1, BC28_RS05060, BC28_RS05065, BC28_RS08470, BC28_RS11290, BC28_RS03195, BC28_RS03140, BC28_RS05560, BC28_RS03135, BC28_RS03145, BC28_RS06055, BC28_RS24720, BC28_RS0128325, BC28_RS03110, BC28_RS24095, BC28_RS01660, BC28_RS11335, BC28_RS07305, BC28_RS03205, BC28_RS01910, BC28_RS05690, BC28_RS03165, BC28_RS15090, BC28_RS01915, BC28_RS03085, BC28_RS21050, BC28_RS03100, BC28_RS10830, BC28_RS03160, BC28_RS07735, BC28_RS03130, BC28_RS14330, BC28_RS24815, BC28_RS03210, BC28_RS05675, BC28_RS03200, BC28_RS15075, BC28_RS03055, WP_000004459.1, BC28_RS03215, BC28_RS07130, BC28_RS03150, BC28_RS03185, BC28_RS00270, BC28_RS07730, BC28_RS0125765, BC28_RS22520, BC28_RS03180, BC28_RS00280, BC28_RS05555, BC28_RS01920, BC28_RS00950, BC28_RS0128620, BC28_RS03155, BC28_RS03190, BC28_RS02270, BC28_RS09155, BC28_RS03105, BC28_RS14290, BC28_RS03170, BC28_RS07835, BC28_RS05055, BC28_RS07550, BC28_RS15080, BC28_RS20875, BC28_RS00275, BC28_RS15455, BC28_RS03125, BC28_RS03175, BC28_RS03095, BC28_RS03120, BC28_RS19945, BC28_RS03435, BC28_RS24090, BC28_RS15085, BC28_RS07310, BC28_RS12825, BC28_RS06050, BC28_RS22975, BC28_RS07545, BC28_RS08325, BC28_RS15070, BC28_RS10140, BC28_RS00265, BC28_RS03090, BC28_RS00260, WP_001031057.1, BC28_RS07815, BC28_RS08370, BC28_RS11665, WP_000239733.1, BC28_RS05050, BC28_RS10535, BC28_RS05680, BC28_RS08315, WP_000437371.1

Subsystem: Exchange/demand reaction